One carbon pool by folate - Streptococcus pyogenes Alab49 (serotype M53)
KEGG pathway stz00670
Organism: Streptococcus pyogenes Alab49 (serotype M53) (Prokaryotes > Bacteria > Bacilli > Streptococcus)
The steps and any description are KEGG's general ones. This genome's genes are matched to them by orthology.
Class: Metabolism > Metabolism of cofactors and vitamins

## C1-unit interconversion, prokaryotes (module M00140, complete in this genome)
1) Tetrahydrofolate <=> 5,10-Methylenetetrahydrofolate. 5,10-Methylenetetrahydrofolate + Glycine + H2O <=> Tetrahydrofolate + L-Serine (R00945, EC 2.1.2.1). Catalysed by glycine hydroxymethyltransferase: glyA (SPYALAB49_000864).
2) 5,10-Methylenetetrahydrofolate <=> 5,10-Methenyltetrahydrofolate. 5,10-Methylenetetrahydrofolate + NADP+ <=> 5,10-Methenyltetrahydrofolate + NADPH (R01220, EC 1.5.1.5). Catalysed by methylenetetrahydrofolate dehydrogenase (NADP+) / methenyltetrahydrofolate cyclohydrolase: SPYALAB49_001216.
3) 5,10-Methenyltetrahydrofolate <=> 10-Formyltetrahydrofolate. 5,10-Methenyltetrahydrofolate + H2O <=> 10-Formyltetrahydrofolate + H+ (R01655, EC 3.5.4.9). Catalysed by methylenetetrahydrofolate dehydrogenase (NADP+) / methenyltetrahydrofolate cyclohydrolase: SPYALAB49_001216; methenyltetrahydrofolate cyclohydrolase: fchA (SPYALAB49_001754).
4) 10-Formyltetrahydrofolate <=> Tetrahydrofolate. Tetrahydrofolate + Formate + ATP <=> ADP + Orthophosphate + 10-Formyltetrahydrofolate (R00943, EC 6.3.4.3). Catalysed by formate--tetrahydrofolate ligase: fhs1 (SPYALAB49_000918), fhs (SPYALAB49_001755).

## Further reactions
- L-Methionine => S-Adenosyl-L-methionine. Orthophosphate + Diphosphate + S-Adenosyl-L-methionine <=> ATP + L-Methionine + H2O (R00177, EC 2.5.1.6). Catalysed by S-adenosylmethionine synthetase: SPYALAB49_000486, metK (SPYALAB49_001106).
- 5,10-Methylenetetrahydrofolate <=> Dihydrofolate. dUMP + 5,10-Methylenetetrahydrofolate <=> Dihydrofolate + dTMP (R02101, EC 2.1.1.45). Catalysed by thymidylate synthase: thyA (SPYALAB49_000714).
- Dihydrofolate <=> Tetrahydrofolate. Tetrahydrofolate + NAD+ <=> Dihydrofolate + NADH + H+ (R00936, EC 1.5.1.3). Catalysed by dihydrofolate reductase: dhfR (SPYALAB49_000715).
- Dihydrofolate <=> Tetrahydrofolate. Tetrahydrofolate + NADP+ <=> Dihydrofolate + NADPH + H+ (R00939, EC 1.5.1.3). Catalysed by dihydrofolate reductase: dhfR.
- Folinic acid => 5,10-Methenyltetrahydrofolate. ATP + Folinic acid + H+ <=> ADP + Orthophosphate + 5,10-Methenyltetrahydrofolate (R02301, EC 6.3.3.2). Catalysed by glutamate formiminotransferase / 5-formyltetrahydrofolate cyclo-ligase: ftcD (SPYALAB49_001753).
- 5-Formiminotetrahydrofolate <=> Tetrahydrofolate. 5-Formiminotetrahydrofolate + L-Glutamate <=> Tetrahydrofolate + N-Formimino-L-glutamate (R02287, EC 2.1.2.5). Catalysed by glutamate formiminotransferase / 5-formyltetrahydrofolate cyclo-ligase: ftcD.
- 5,10-Methenyltetrahydrofolate => Tetrahydrofolate. 5'-Phosphoribosylglycinamide + 5,10-Methenyltetrahydrofolate + H2O <=> 5'-Phosphoribosyl-N-formylglycinamide + Tetrahydrofolate (R04326, EC 2.1.2.2). Catalysed by phosphoribosylglycinamide formyltransferase 1: purN (SPYALAB49_000055).
- Folinic acid => Tetrahydrofolate. Folinic acid + L-Glutamate <=> Tetrahydrofolate + N-Formyl-L-glutamate (R03189, EC 2.1.2.5). Catalysed by glutamate formiminotransferase / 5-formyltetrahydrofolate cyclo-ligase: ftcD.
- 10-Formyltetrahydrofolate <=> Tetrahydrofolate. 10-Formyltetrahydrofolate + 5'-Phosphoribosylglycinamide <=> Tetrahydrofolate + 5'-Phosphoribosyl-N-formylglycinamide (R04325, EC 2.1.2.2). Catalysed by phosphoribosylglycinamide formyltransferase 1: purN.
- 10-Formyltetrahydrofolate <=> Tetrahydrofolate. 10-Formyltetrahydrofolate + 1-(5'-Phosphoribosyl)-5-amino-4-imidazolecarboxamide <=> Tetrahydrofolate + 1-(5'-Phosphoribosyl)-5-formamido-4-imidazolecarboxamide (R04560, EC 2.1.2.3). Catalysed by phosphoribosylaminoimidazolecarboxamide formyltransferase / IMP cyclohydrolase: purH (SPYALAB49_000056).
- Folate => Tetrahydrofolate. Tetrahydrofolate + 2 NAD+ <=> Folate + 2 NADH + 2 H+ (R00937, EC 1.5.1.3). Catalysed by dihydrofolate reductase: dhfR.
- Folate => Tetrahydrofolate. Tetrahydrofolate + 2 NADP+ <=> Folate + 2 NADPH + 2 H+ (R00940, EC 1.5.1.3). Catalysed by dihydrofolate reductase: dhfR.
- Folate <=> Dihydrofolate. Dihydrofolate + NAD+ <=> Folate + NADH + H+ (R02235, EC 1.5.1.3). Catalysed by dihydrofolate reductase: dhfR.
- Folate <=> Dihydrofolate. Dihydrofolate + NADP+ <=> Folate + NADPH + H+ (R02236, EC 1.5.1.3). Catalysed by dihydrofolate reductase: dhfR.

## Other genes on the map
- lpdA (SPYALAB49_000781): dihydrolipoyl dehydrogenase [K00382; EC 1.8.1.4]

## Modules complete in this genome
- C1-unit interconversion, prokaryotes (M00140)
